One subsystem of bin_169 (David-Lee86/min-com-choc), a genome-scale metabolic model of an organism or community that the file does not name: 3 reactions and 6 genes.

reaction | equation | compartment | EC | gene rule | PMID
molybdopterin adenylyltransferase | H+ + molybdopterin + ATP -> molybdopterin adenine dinucleotide + diphosphate | cytosol | - | (bin_169_contig55_20084_20599_-) or (bin_169_contig71_43845_45080_+) or (bin_169_contig20_71075_71551_-) | -
Cnx1 (ambiguous) | molybdopterin adenine dinucleotide + molybdate + H+ -> MoO2-molybdopterin cofactor + AMP + H2O | cytosol | - | bin_169_contig71_43845_45080_+ | -
ABC-type molybdate transporter | ATP [cytosol] + molybdate [extracellular] + H2O [cytosol] -> ADP [cytosol] + phosphate [cytosol] + molybdate [cytosol] + H+ [cytosol] | several | - | (bin_169_contig55_36638_36961_-) or (bin_169_contig55_36189_36695_-) or (bin_169_contig55_34444_35364_-) | -

Genes: bin_169_contig55_20084_20599_-, bin_169_contig71_43845_45080_+, bin_169_contig20_71075_71551_-, bin_169_contig55_36638_36961_-, bin_169_contig55_36189_36695_-, bin_169_contig55_34444_35364_-

Subsystem: molybdenum cofactor biosynthesis